One subsystem of AGORA2 Salmonella enterica subsp houtenae serovar 16 z4 z32 str RKS3027, a genome-scale metabolic model of Salmonella enterica subsp houtenae serovar 16 z4 z32 str RKS3027, version 2.01: 15 reactions and 9 genes.

- Glyceraldehyde 3-phosphate + H+ + Pyruvate -> CO2 + 1-deoxy-D-xylulose 5-phosphate in the cytosol. 1-deoxy-D-xylulose 5-phosphate synthase (EC 4.1.3.37), encoded by 1240348.7.404.peg.
- 1-deoxy-D-xylulose 5-phosphate + H+ + NADPH <-> 2-C-methyl-D-erythritol 4-phosphate + NADP+ in the cytosol. 1-deoxy-D-xylulose reductoisomerase, reversible (EC 1.1.1.267), encoded by D088_RS1000000973325.
- 2-C-methyl-D-erythritol 4-phosphate + CTP + H+ -> 4-(cytidine 5-diphospho)-2-C-methyl-D-erythritol + Diphosphate in the cytosol. 2-C-methyl-D-erythritol 4-phosphate cytidylyltransferase (EC 2.7.7.60), encoded by D088_RS1000000984485.
- 4-(cytidine 5-diphospho)-2-C-methyl-D-erythritol + ATP -> 2-phospho-4-(cytidine 5-diphospho)-2-C-methyl-D-erythritol + ADP + H+ in the cytosol. 4-(cytidine 5-diphospho)-2-C-methyl-D-erythritol kinase (EC 2.7.1.148), encoded by D088_RS1000000979830.
- 2-phospho-4-(cytidine 5-diphospho)-2-C-methyl-D-erythritol -> 2-C-methyl-D-erythritol 2,4-cyclodiphosphate + CMP in the cytosol. 2-C-methyl-D-erythritol 2,4-cyclodiphosphate synthase (EC 4.6.1.12), encoded by D088_RS1000000984480.
- 2-C-methyl-D-erythritol 2,4-cyclodiphosphate + NADH -> 1-hydroxy-2-methyl-2-(E)-butenyl 4-diphosphate + H2O + NAD+ in the cytosol. 2C-methyl-D-erythritol 2,4 cyclodiphosphate dehydratase (EC 1.17.7.1), encoded by D088_RS1000000983115.
- 1-hydroxy-2-methyl-2-(E)-butenyl 4-diphosphate + H+ + NADH -> Dimethylallyl diphosphate + H2O + NAD+ in the cytosol. 1-hydroxy-2-methyl-2-(E)-butenyl 4-diphosphate reductase (dmpp) (EC 1.17.1.2), encoded by D088_RS1000000972585.
- 1-hydroxy-2-methyl-2-(E)-butenyl 4-diphosphate + H+ + NADPH <-> Dimethylallyl diphosphate + H2O + NADP+ in the cytosol. 4-hydroxy-3-methylbut-2-enyl diphosphate reductase (NADP), reversible (EC 1.17.1.2), encoded by D088_RS1000000972585.
- 1-hydroxy-2-methyl-2-(E)-butenyl 4-diphosphate + H+ + NADH -> H2O + Isopentenyl diphosphate + NAD+ in the cytosol. 1-hydroxy-2-methyl-2-(E)-butenyl 4-diphosphate reductase (ipdp) (EC 1.17.1.2), encoded by D088_RS1000000972585.
- 2-trans,6-trans,10-trans-geranylgeranyl diphosphate(3-) + Isopentenyl diphosphate -> all-trans-Pentaprenyl diphosphate + Diphosphate in the cytosol. geranylgeranyltranstransferase (EC 2.5.1.81), encoded by D088_RS01000000971705.
- Isopentenyl diphosphate + all-trans-Pentaprenyl diphosphate -> all-trans-Hexaprenyl diphosphate + Diphosphate in the cytosol. trans-pentaprenyltranstransferase (EC 2.5.1.90), encoded by D088_RS01000000971705.
- all-trans-Hexaprenyl diphosphate + Isopentenyl diphosphate -> all-trans-Heptaprenyl diphosphate + Diphosphate in the cytosol. trans-hexaprenyltranstransferase (EC 2.5.1.30), encoded by D088_RS01000000971705.
- all-trans-Heptaprenyl diphosphate + Isopentenyl diphosphate -> all-trans-Octaprenyl diphosphate + Diphosphate in the cytosol. all-trans-Heptaprenyltransferase (EC 2.5.1.90), encoded by D088_RS01000000971705.
- 1-hydroxy-2-methyl-2-(E)-butenyl 4-diphosphate + H+ + NADPH -> H2O + Isopentenyl diphosphate + NADP+ in the cytosol. isopentenyl-diphosphateNAD(P)+ oxidoreductase (EC 1.17.1.2), encoded by D088_RS1000000972585.
- 4-hydroxybenzoate + all-trans-Nonaprenyl diphosphate; solanesyl diphosphate <-> Nonaprenyl-4-hydroxybenzoate + Diphosphate in the cytosol. solanesyl-diphosphate:4-hydroxybenzoate nonaprenyltransferase, encoded by D088_RS1000000989980.

Genes: D088_RS1000000979830, D088_RS1000000972585, D088_RS1000000973325, 1240348.7.404.peg, D088_RS01000000971705, D088_RS1000000983115, D088_RS1000000984480, D088_RS1000000984485, D088_RS1000000989980

Subsystem: Terpenoid backbone biosynthesis